iSyp821 (desmondlun/MOST): Starch and sucrose metabolism
Organism: an organism or community that the file does not name
6 reactions and 8 genes.

1. 4-alpha-glucanotransferase (4aGT)
   Maltose -> D-Glucose + 1,4-alpha-D-Glucan  (cytosol)
   Genes: A0330

2. Glycosyl hydrolase (GSHD)
   D-Glucoside -> D-Glucose  (cytosol)
   Genes: A0075

3. sucrose-phosphate synthase (SPS), EC 2.4.1.14
   D-Fructose 6-phosphate + UDPglucose <-> H+ + Sucrose 6-phosphate + UDP  (cytosol)
   Genes: A0888

4. Sucrose-phosphate phosphatase (SUCPPT)
   Sucrose 6-phosphate + H2O -> Sucrose + Phosphate  (cytosol)
   Genes: A1131 or A2538 or A0887

5. Amylosucrase (AMSR)
   Sucrose -> 1,4-alpha-D-Glucan + D-Fructose  (cytosol)
   Genes: A0885

6. Sucrose:orthophosphate alpha-D-glucosyltransferase (SUCPR)
   Phosphate + H+ + Sucrose <-> D-Fructose + D-Glucose 1-phosphate  (cytosol)
   Genes: A2022

Genes: A0330, A0885, A0075, A1131, A2538, A0887, A0888, A2022